BA (cumbof/muODE): ATP biosynthesis
Organism: an organism or community that the file does not name
3 reactions and 2 genes.

1. ATP phosphohydrolase (protein-secreting), EC 7.1.2.2
   H2O + ATP => Phosphate + H+ + ADP  (cytosol)
   Genes: AP009256_1_1484 or AP009256_1_1642

2. F(1)-ATPase, EC 7.1.2.2
   Phosphate [cytosol] + ADP [cytosol] + 4 H+ [extracellular space] => H2O [cytosol] + 3 H+ [cytosol] + ATP [cytosol]
   Genes: AP009256_1_1484

3. ATP synthase (three protons for one ATP), EC 7.1.2.2
   H2O [cytosol] + 2 H+ [cytosol] + ATP [cytosol] => Phosphate [cytosol] + ADP [cytosol] + 3 H+ [extracellular space]
   Genes: AP009256_1_1484

Genes: AP009256_1_1484, AP009256_1_1642